One subsystem of testcomputeFluxSplitsData (opencobra/cobratoolbox), a genome-scale metabolic model of Homo sapiens: 4 reactions and 3 genes.

reaction | equation | compartment | EC | gene rule | PMID
UDP-GlcNac:Betagal Beta-1, 3-N-Acetylglucosaminyltransferase 5 | Galactosyl Glucosyl Ceramide + Uridine-5'-Diphosphate-N-Acetyl-Alpha-D-Glucosamine => H+ + Uridine Diphosphate + Lactotriaosylceramide | Golgi apparatus | - | B3GNT5 | -
Beta Galactosyltransferase | Uridine-5'-Diphosphate-D-Galactose + Lactotriaosylceramide => H+ + Uridine Diphosphate + D-Glucosylceramide | Golgi apparatus | 2.4.1.86 | - | -
St3 Beta-Galactoside Alpha-2, 3-Sialyltransferase 3 | D-Glucosylceramide + Cytidine-5'-Monophosphate-N-Acetyl-Beta-Neuraminate => H+ + Cytidine 5?-Monophosphate + (Gal)3 (Glc)1 (GlcNac)1 (Cer)1 | Golgi apparatus | 2.4.99.6 | ST3GAL3 or ST3GAL3 or ST3GAL3 or ST3GAL3 or ST3GAL3 or ST3GAL3 or ST3GAL3 or ST3GAL3 or ST3GAL3 or ST3GAL3 or ST3GAL3 | 8333853
Fucosyltransferase 3 (Galactoside 3 (4)-L-Fucosyltransferase, Lewis Blood Group Included) 1 | Guanosine-5?-Diphosphate-L-Fucose + (Gal)3 (Glc)1 (GlcNac)1 (Cer)1 => H+ + GDP + Iv3-A-Neu5Ac,Iii4-A-Fuc-Lc4Cer | Golgi apparatus | 2.4.1.65 | FUT3 | 12424536, 12493760, 1977660

Genes: B3GNT5, FUT3, ST3GAL3

Subsystem: Blood group synthesis